One subsystem of AGORA2 Staphylococcus aureus KLT6, a genome-scale metabolic model of Staphylococcus aureus KLT6, version 2.01: 3 reactions and 1 gene.

1. Myo-Inositol 1-Phosphatase, EC 3.1.3.25
   H2O + 1D-myo-inositol 1-phosphate(2-) -> myo-inositol + phosphate  (cytosol)
   Genes: H059_RS1000000214545

2. Myo-Inositol 3-Phosphatase, EC 3.1.3.25
   H2O + 1D-myo-inositol 3-phosphate(2-) -> myo-inositol + phosphate  (cytosol)
   Genes: H059_RS1000000214545

3. Myo-Inositol 4-Phosphatase, EC 3.1.3.25
   H2O + 1D-myo-inositol 4-phosphate(2-) -> myo-inositol + phosphate  (cytosol)
   Genes: H059_RS1000000214545

Subsystem: Inositol phosphate metabolism